Cell wall biosynthesis in Veillonella sp.
Subsystem of Veillonella sp. 3_1_44 (cgj-tang/MAMBO_MCMC_run), a genome-scale metabolic model of Veillonella sp.. It holds 12 reactions and 5 genes.
The model file names no subsystems; reactions are grouped by the subsystem or pathway that their identifiers have in BiGG, VMH, KEGG or MetaCyc, so a group may be only a fragment of its pathway.

1. Hexadecanoyl(palmitoyl)-glycerol-3-phosphate O-acyltransferase (HDG3PACT)
   Glycerol 3-phosphate + fa6coa,Iso-C16:0 CoA Isohexadecanoyl-CoA <=> 1-hexadecanoyl-sn-glycerol 3-phosphate + CoA  (cytosol)
   Genes: 0000000.0.peg.224 [g225] and 0000000.0.peg.95 [g226]

2. Peptidoglycan subunit synthesis (PEPGLY)
   Peptidoglycan polymer (n-1 subunits) + H+ + Undecaprenyl-diphospho-N-acetylmuramoyl-(N-acetylglucosamine)-L-ala-D-glu-meso-2,6-diaminopimeloyl-D-ala-D-ala => Peptidoglycan polymer (n subunits) + CO2 + Undecaprenyl diphosphate  (cytosol)
   Genes: 0000000.0.peg.1080 [g396] or 0000000.0.peg.451 [g397]

3. Tetradecanoyl-CoA(myristoyl)-glycerol-3-phosphate O-acyltransferase (TDG3PACT)
   Glycerol 3-phosphate + Tetradecanoyl-CoA (n-C14:0CoA) <=> 1-tetradecanoyl-sn-glycerol 3-phosphate + CoA  (cytosol)
   Genes: 0000000.0.peg.224 [g225] and 0000000.0.peg.95 [g226]

4. myristoyl-lipoteichoic acid synthesis (n=24), linked, N-acetylglucosamine substituted (TECA5S140), EC 2.7.8.-
   Myristoyllipoteichoic acid (n=24), linked, unsubstituted + 24 UDP-N-acetyl-alpha-D-glucosamine(2-) <=> 24 H+ + Myristoyllipoteichoic acid (n=24), linked, N-acetyl-D-glucosamine + 24 UDP  (cytosol)
   Genes: 0000000.0.peg.1108 [g17]

5. palmitoyl-lipoteichoic acid synthesis (n=24), linked, N-acetylglucosamine substituted (TECA5S160), EC 2.7.8.-
   Palmitoyllipoteichoic acid (n=24), linked, unsubstituted + 24 UDP-N-acetyl-alpha-D-glucosamine(2-) <=> 24 H+ + Palmitoyllipoteichoic acid (n=24), linked, N-acetyl-D-glucosamine + 24 UDP  (cytosol)
   Genes: 0000000.0.peg.1108 [g17]

6. stearoyl-lipoteichoic acid synthesis (n=24), linked, N-acetylglucosamine substituted (TECA5S180), EC 2.7.8.-
   Stearoyllipoteichoic acid (n=24), linked, unsubstituted + 24 UDP-N-acetyl-alpha-D-glucosamine(2-) <=> 24 H+ + Stearoyllipoteichoic acid (n=24), linked, N-acetyl-D-glucosamine + 24 UDP  (cytosol)
   Genes: 0000000.0.peg.1108 [g17]

7. anteisopentadecanoyl-lipoteichoic acid synthesis (n=24), linked, N-acetylglucosamine substituted (TECA5SAI15), EC 2.7.8.-
   Anteisopentadecanoyllipoteichoic acid (n=24), linked, unsubstituted + 24 UDP-N-acetyl-alpha-D-glucosamine(2-) <=> Anteisopentadecanoyllipoteichoic acid (n=24), linked, N-acetyl-D-glucosamine + 24 H+ + 24 UDP  (cytosol)
   Genes: 0000000.0.peg.1108 [g17]

8. anteisoheptadecanoyl-lipoteichoic acid synthesis (n=24), linked, N-acetylglucosamine substituted (TECA5SAI17), EC 2.7.8.-
   Anteisoheptadecanoyllipoteichoic acid (n=24), linked, unsubstituted + 24 UDP-N-acetyl-alpha-D-glucosamine(2-) <=> Anteisoheptadecanoyllipoteichoic acid (n=24), linked, N-acetyl-D-glucosamine + 24 H+ + 24 UDP  (cytosol)
   Genes: 0000000.0.peg.1108 [g17]

9. isotetradecanoyl-lipoteichoic acid synthesis (n=24), linked, N-acetylglucosamine substituted (TECA5SI14), EC 2.7.8.-
   Isotetradecanoyllipoteichoic acid (n=24), linked, unsubstituted + 24 UDP-N-acetyl-alpha-D-glucosamine(2-) <=> 24 H+ + Isotetradecanoyllipoteichoic acid (n=24), linked, N-acetyl-D-glucosamine + 24 UDP  (cytosol)
   Genes: 0000000.0.peg.1108 [g17]

10. isopentadecanoyl-lipoteichoic acid synthesis (n=24), linked, N-acetylglucosamine substituted (TECA5SI15), EC 2.7.8.-
   Isopentadecanoyllipoteichoic acid (n=24), linked, unsubstituted + 24 UDP-N-acetyl-alpha-D-glucosamine(2-) <=> 24 H+ + Isopentadecanoyllipoteichoic acid (n=24), linked, N-acetyl-D-glucosamine + 24 UDP  (cytosol)
   Genes: 0000000.0.peg.1108 [g17]

11. isohexadecanoyl-lipoteichoic acid synthesis (n=24), linked, N-acetylglucosamine substituted (TECA5SI16), EC 2.7.8.-
   Isohexadecanoyllipoteichoic acid (n=24), linked, unsubstituted + 24 UDP-N-acetyl-alpha-D-glucosamine(2-) <=> 24 H+ + Isohexadecanoyllipoteichoic acid (n=24), linked, N-acetyl-D-glucosamine + 24 UDP  (cytosol)
   Genes: 0000000.0.peg.1108 [g17]

12. isoheptadecanoyl-lipoteichoic acid synthesis (n=24), linked, N-acetylglucosamine substituted (TECA5SI17), EC 2.7.8.-
   Isoheptadecanoyllipoteichoic acid (n=24), linked, unsubstituted + 24 UDP-N-acetyl-alpha-D-glucosamine(2-) <=> 24 H+ + Isoheptadecanoyllipoteichoic acid (n=24), linked, N-acetyl-D-glucosamine + 24 UDP  (cytosol)
   Genes: 0000000.0.peg.1108 [g17]

Genes: 0000000.0.peg.224, 0000000.0.peg.95, 0000000.0.peg.1080, 0000000.0.peg.451, 0000000.0.peg.1108